One subsystem of Model Exported from COBRA Toolbox (hongzhonglu/yeast_GEM_multi_omics_analysis), a genome-scale metabolic model of Saccharomyces cerevisiae S288C: 13 reactions and 13 genes.

1. 3,4-dihydroxy-2-butanone-4-phosphate synthase
   D-ribulose 5-phosphate -> 2-hydroxy-3-oxobutyl phosphate + formate + H+  (cytoplasm)
   Genes: RIB3

2. riboflavin synthase
   2-hydroxy-3-oxobutyl phosphate + 5-amino-6-(D-ribitylamino)uracil -> 6,7-dimethyl-8-(1-D-ribityl)lumazine + H+ + 2 H2O + phosphate  (cytoplasm)
   Genes: RIB4
   Note: model.S(601,738) curated (PR #222)

3. riboflavin synthase
   2 6,7-dimethyl-8-(1-D-ribityl)lumazine + H+ -> 5-amino-6-(D-ribitylamino)uracil + riboflavin  (cytoplasm)
   Genes: RIB5
   Note: model.S(601,739) curated (PR #222)

4. riboflavin kinase
   ATP + riboflavin -> ADP + FMN + H+  (cytoplasm)
   Genes: FMN1

5. FMN adenylyltransferase
   ATP + FMN + H+ -> diphosphate + FAD  (cytoplasm)
   Genes: FAD1

6. riboflavin-5-phosphate phosphohydrolase
   FMN + H2O <-> phosphate + riboflavin  (cytoplasm)
   Genes: DIA3
   Note: added after new annotation (PR #142)

7. acid phosphatase (secreted)
   FMN + H2O -> phosphate + riboflavin  (cytoplasm)
   Genes: PHO5 or PHO11 or PHO3 or PHO12

8. GTP cyclohydrolase II
   GTP + 3 H2O -> 2,5-diamino-4-hydroxy-6-(5-phosphoribosylamino)pyrimidine + diphosphate + formate + 2 H+  (cytoplasm)
   Genes: RIB1

9. 2,5-diamino-6-ribosylamino-4(3H)-pyrimidinone 5'-phosphate reductase (NADPH)
   2,5-diamino-4-hydroxy-6-(5-phosphoribosylamino)pyrimidine + H+ + NADPH -> 2,5-diamino-6-(5-phosphono)ribitylamino-4(3H)-pyrimidinone + NADP(+)  (cytoplasm)
   Genes: RIB7

10. 2,5-diamino-6-ribitylamino-4(3H)-pyrimidinone 5'-phosphate deaminase
   2,5-diamino-6-(5-phosphono)ribitylamino-4(3H)-pyrimidinone + H+ + H2O -> 5-amino-6-(5-phosphoribitylamino)uracil + ammonium  (cytoplasm)
   Genes: RIB2
   Note: KEGG ID curated (PR #220)

11. pyrimidine phosphatase
   5-amino-6-(5-phosphoribitylamino)uracil + H2O -> 5-amino-6-(D-ribitylamino)uracil + phosphate  (cytoplasm)

12. riboflavin kinase
   ATP + riboflavin -> ADP + FMN + H+  (cytoplasm)
   Genes: FMN1

13. FMN adenylyltransferase
   ATP + FMN + H+ -> diphosphate + FAD  (cytoplasm)
   Genes: FAD1

Genes: RIB2, RIB7, RIB3, PHO5, PHO11, PHO3, PHO12, FAD1, RIB1, FMN1, RIB4, RIB5, DIA3

Subsystem: Riboflavin metabolism